Cardiolipin Biosynthesis CL(a-13:0/17:0/i-20:0/i-21:0) (SMP0224391)

Organism: Homo sapiens
Category: Metabolite Pathway / Metabolic

Reactions among these elements:
1. Dihydroxyacetone phosphate + NADH => Glycerol 3-phosphate + NAD; enzyme: Glycerol-3-phosphate dehydrogenase [NAD(+)], cytoplasmic (GPD1)
2. Anteisotridecanoyl-CoA + Glycerol 3-phosphate => Coenzyme A + LysoPA(a-13:0/0:0); enzyme: Glycerol-3-phosphate acyltransferase (GPAM)

Proteins:
Glycerol-3-phosphate dehydrogenase [NAD(+)], cytoplasmic (GPD1, P21695); 1-Acyl-sn-glycerol-3-phosphate acyltransferase epsilon (AGPAT5, Q9NUQ2); Phosphatidate cytidylyltransferase 2 (CDS2, O95674); CDP-diacylglycerol--glycerol-3-phosphate 3-phosphatidyltransferase, mitochondrial (PGS1, Q32NB8); Phosphatidylglycerophosphatase and protein-tyrosine phosphatase 1 (PTPMT1, Q8WUK0); Cardiolipin synthase (CRLS1, Q9UJA2); Glycerol-3-phosphate acyltransferase

Genes in the diagram:
GPAM

Metabolites:
Anteisotridecanoyl-CoA; CDP-DG(i-20:0/i-21:0); Coenzyme A; Cytidine monophosphate; Cytidine triphosphate; Dihydroxyacetone phosphate; Glycerol 3-phosphate; Heptadecanoyl-CoA; Hydrogen Ion; LysoPA(a-13:0/0:0); NAD; NADH; PG(16:0/16:0); Phosphate; Pyrophosphate; Water

Description:
Cardiolipin (CL) is an important component of the inner mitochondrial membrane where it constitutes about 20% of the total lipid composition. It is essential for the optimal function of numerous enzymes that are involved in mitochondrial energy metabolism (Wikipedia). Cardiolipin biosynthesis occurs mainly in the mitochondria, but there also exists an alternative synthesis route for CDP-diacylglycerol that takes place in the endoplasmic reticulum. This second route may supplement this pathway. All membrane-localized enzymes are coloured dark green in the image. First, dihydroxyacetone phosphate (or glycerone phosphate) from glycolysis is used by the cytosolic enzyme glycerol-3-phosphate dehydrogenase [NAD(+)] to synthesize sn-glycerol 3-phosphate. Second, the mitochondrial outer membrane enzyme glycerol-3-phosphate acyltransferase esterifies an acyl-group to the sn-1 position of sn-glycerol 3-phosphate to form 1-acyl-sn-glycerol 3-phosphate (lysophosphatidic acid or LPA). Third, the enzyme 1-acyl-sn-glycerol-3-phosphate acyltransferase converts LPA into phosphatidic acid (PA or 1,2-diacyl-sn-glycerol 3-phosphate) by esterifying an acyl-group to the sn-2 position of the glycerol backbone. PA is then transferred to the inner mitochondrial membrane to continue cardiolipin synthesis. Fourth, magnesium-dependent phosphatidate cytidylyltransferase catalyzes the conversion of PA into CDP-diacylglycerol. Fifth, CDP-diacylglycerol--glycerol-3-phosphate 3-phosphatidyltransferase synthesizes phosphatidylglycerophosphate (PGP). Sixth, phosphatidylglycerophosphatase and protein-tyrosine phosphatase dephosphorylates PGP to form phosphatidylglycerol (PG). Last, cardiolipin synthase catalyzes the synthesis of cardiolipin by transferring a phosphatidyl group from a second CDP-diacylglycerol to PG. It requires a divalent metal cation cofactor.

References:
PMID 16678169, PMID 21173190, PMID 22409430, PMID 18238778, PMID 16460752, PMID 24549054, PMID 7772607, PMID 14702039, PMID 17974005